Pathway: Metabolic pathways - Pelagovum pacificum (part 6 of 8)
KEGG pathway ppaf01100
Organism: Pelagovum pacificum (Prokaryotes > Bacteria > Alphaproteobacteria > Pelagovum)
Projected from a reference pathway through KEGG orthologs, so not all of it need apply to this organism.

Further reactions:
- 3-Oxopropanoate <=> beta-Alanine. L-Alanine + 3-Oxopropanoate <=> Pyruvate + beta-Alanine (R00907, EC 2.6.1.18). Catalysed by beta-alanine--pyruvate transaminase: I8N54_16545.
- Methylmalonate <=> (R)-Methylmalonyl-CoA. Methylmalonate + CoA + ATP <=> (R)-Methylmalonyl-CoA + AMP + Diphosphate (R03383, EC 6.2.1.-). Catalysed by malonyl-CoA/methylmalonyl-CoA synthetase: I8N54_18420.
- L-Glutamate <=> L-Glutamine. L-Glutamine + H2O <=> L-Glutamate + Ammonia (R00256, EC 3.5.1.2, 6.3.5.5). Catalysed by carbamoyl-phosphate synthase large subunit: carB; carbamoyl-phosphate synthase small subunit: carA; phosphoribosylformylglycinamidine synthase subunit PurQ / glutaminase: purQ.
- L-Glutamate <=> D-Glutamate (R00260, EC 5.1.1.3). Catalysed by glutamate racemase: I8N54_08510.
- 2-Oxoglutarate <=> L-Glutamate. 2 L-Glutamate + NADP+ <=> L-Glutamine + 2-Oxoglutarate + NADPH + H+ (R00114, EC 1.4.1.13). Catalysed by glutamate synthase (NADPH) large chain: gltB; glutamate synthase (NADPH) small chain: I8N54_19275.
- L-Glutamate <=> (S)-1-Pyrroline-5-carboxylate. (S)-1-Pyrroline-5-carboxylate + NAD+ + 2 H2O <=> L-Glutamate + NADH + H+ (R00707, EC 1.2.1.88). Catalysed by RHH-type transcriptional regulator, proline utilization regulon repressor / proline dehydrogenase / delta 1-pyrroline-5-carboxylate dehydrogenase: putA.
- 2-Oxoglutarate <=> L-Glutamate. L-Glutamate + NAD+ + H2O <=> 2-Oxoglutarate + Ammonia + NADH + H+ (R00243, EC 1.4.1.3). Catalysed by glutamate dehydrogenase (NAD(P)+): I8N54_03640.
- Glyoxylate <=> Glycolate. Glycolate + NADP+ <=> Glyoxylate + NADPH + H+ (R00465, EC 1.1.1.79). Catalysed by glyoxylate/hydroxypyruvate reductase: I8N54_16405.
- (4R)-4-Hydroxy-2-oxoglutarate <=> L-erythro-4-Hydroxyglutamate. L-erythro-4-Hydroxyglutamate + 2-Oxoglutarate <=> (4R)-4-Hydroxy-2-oxoglutarate + L-Glutamate (R05052, EC 2.6.1.1). Catalysed by aspartate aminotransferase: I8N54_05690; aspartate aminotransferase: I8N54_17755.
- L-erythro-4-Hydroxyglutamate <=> L-1-Pyrroline-3-hydroxy-5-carboxylate. L-1-Pyrroline-3-hydroxy-5-carboxylate + NAD+ + 2 H2O <=> L-erythro-4-Hydroxyglutamate + NADH + H+ (R04444, EC 1.2.1.88). Catalysed by RHH-type transcriptional regulator, proline utilization regulon repressor / proline dehydrogenase / delta 1-pyrroline-5-carboxylate dehydrogenase: putA.
- L-erythro-4-Hydroxyglutamate <=> L-1-Pyrroline-3-hydroxy-5-carboxylate. L-1-Pyrroline-3-hydroxy-5-carboxylate + NADP+ + 2 H2O <=> L-erythro-4-Hydroxyglutamate + NADPH + H+ (R04445, EC 1.2.1.88). Catalysed by RHH-type transcriptional regulator, proline utilization regulon repressor / proline dehydrogenase / delta 1-pyrroline-5-carboxylate dehydrogenase: putA.
- L-erythro-4-Hydroxyglutamate <=> L-4-Hydroxyglutamate semialdehyde. L-erythro-4-Hydroxyglutamate + NADH + H+ <=> L-4-Hydroxyglutamate semialdehyde + NAD+ + H2O (R05051, EC 1.2.1.88). Catalysed by RHH-type transcriptional regulator, proline utilization regulon repressor / proline dehydrogenase / delta 1-pyrroline-5-carboxylate dehydrogenase: putA.
- (4R)-4-Hydroxy-2-oxoglutarate <=> L-erythro-4-Hydroxyglutamate. D-Aspartate + (4R)-4-Hydroxy-2-oxoglutarate <=> Oxaloacetate + L-erythro-4-Hydroxyglutamate (R05053, EC 2.6.1.21). Catalysed by D-alanine transaminase: I8N54_17375.
- Glyoxylate <=> Glycolate. Glycolate + Acceptor <=> Glyoxylate + Reduced acceptor (R00476, EC 1.1.99.14). Catalysed by glycolate dehydrogenase FAD-linked subunit: I8N54_02470; glycolate dehydrogenase FAD-binding subunit: I8N54_02475; glycolate dehydrogenase iron-sulfur subunit: glcF.
- L-Serine + Glyoxylate <=> Glycine + Hydroxypyruvate. L-Serine + Pyruvate <=> Hydroxypyruvate + L-Alanine (R00585, EC 2.6.1.51). Catalysed by alanine-glyoxylate transaminase / serine-glyoxylate transaminase / serine-pyruvate transaminase: I8N54_06925, I8N54_12025.
- Hydroxypyruvate <=> 2-Hydroxy-3-oxopropanoate (R01394, EC 5.3.1.22). Catalysed by hydroxypyruvate isomerase: hyi (I8N54_13140), I8N54_15435.
- Glycine <=> L-Threonine. L-Threonine <=> Glycine + Acetaldehyde (R00751, EC 4.1.2.48). Catalysed by threonine aldolase: I8N54_01500.
- Pyruvate <=> (S)-Lactate. (S)-Lactate + 2 Ferricytochrome c <=> Pyruvate + 2 Ferrocytochrome c + 2 H+ (R00196, EC 1.1.2.3). Catalysed by L-lactate dehydrogenase (cytochrome): I8N54_16225.
- Acetate <=> Acetyl adenylate. ATP + Acetate <=> Diphosphate + Acetyl adenylate (R00316, EC 6.2.1.1). Catalysed by acetyl-CoA synthetase: acs.
- Acetyl adenylate <=> Acetyl-CoA. Acetyl adenylate + CoA <=> AMP + Acetyl-CoA (R00236, EC 6.2.1.1). Catalysed by acetyl-CoA synthetase: acs.
- Acetaldehyde <=> Acetate. Acetaldehyde + NAD+ + H2O <=> Acetate + NADH + H+ (R00710, EC 1.2.1.3). Catalysed by aldehyde dehydrogenase (NAD+): I8N54_15535.
- Acetaldehyde <=> Acetate. Acetaldehyde + NADP+ + H2O <=> Acetate + NADPH + H+ (R00711, EC 1.2.1.-). Catalysed by aldehyde dehydrogenase: I8N54_11540.
- Methylphosphonate <=> alpha-D-Ribose 1-methylphosphonate 5-triphosphate. ATP + Methylphosphonate <=> alpha-D-Ribose 1-methylphosphonate 5-triphosphate + Adenine (R10185, EC 2.7.8.37). Catalysed by alpha-D-ribose 1-methylphosphonate 5-triphosphate synthase subunit PhnL: phnL (I8N54_04570); alpha-D-ribose 1-methylphosphonate 5-triphosphate synthase subunit PhnI: I8N54_04550; alpha-D-ribose 1-methylphosphonate 5-triphosphate synthase subunit PhnH: phnH (I8N54_04545); alpha-D-ribose 1-methylphosphonate 5-triphosphate synthase subunit PhnG: phnG (I8N54_04540).
- alpha-D-Ribose 1-methylphosphonate 5-triphosphate <=> alpha-D-Ribose 1-methylphosphonate 5-phosphate. alpha-D-Ribose 1-methylphosphonate 5-triphosphate + H2O <=> alpha-D-Ribose 1-methylphosphonate 5-phosphate + Diphosphate (R10186, EC 3.6.1.63). Catalysed by alpha-D-ribose 1-methylphosphonate 5-triphosphate diphosphatase: I8N54_03255, I8N54_04580, I8N54_13900.
- alpha-D-Ribose 1-methylphosphonate 5-phosphate <=> alpha-D-Ribose 1,2-cyclic phosphate 5-phosphate. alpha-D-Ribose 1-methylphosphonate 5-phosphate + S-Adenosyl-L-methionine + Reduced acceptor <=> alpha-D-Ribose 1,2-cyclic phosphate 5-phosphate + Methane + L-Methionine + 5'-Deoxyadenosine + Acceptor (R10204, EC 4.7.1.1). Catalysed by alpha-D-ribose 1-methylphosphonate 5-phosphate C-P lyase: I8N54_04560.
- alpha-D-Ribose 1,2-cyclic phosphate 5-phosphate <=> D-Ribose 1,5-bisphosphate. alpha-D-Ribose 1,2-cyclic phosphate 5-phosphate + H2O <=> D-Ribose 1,5-bisphosphate (R10205, EC 3.1.4.55). Catalysed by phosphoribosyl 1,2-cyclic phosphate phosphodiesterase: I8N54_14655.
- D-Ribose 1,5-bisphosphate <=> 5-Phospho-alpha-D-ribose 1-diphosphate. D-Ribose 1,5-bisphosphate + ATP <=> 5-Phospho-alpha-D-ribose 1-diphosphate + ADP (R06836, EC 2.7.4.23). Catalysed by ribose 1,5-bisphosphokinase: phnN (I8N54_04575).
- Pyruvate <=> (R)-Lactate. (R)-Lactate + 2 Ferricytochrome c <=> Pyruvate + 2 Ferrocytochrome c + 2 H+ (R00197, EC 1.1.2.4). Catalysed by D-lactate dehydrogenase (cytochrome): I8N54_13635.
- Acetyl phosphate <=> Acetate. Acetyl phosphate + H2O <=> Acetate + Orthophosphate (R00317, EC 3.6.1.7). Catalysed by acylphosphatase: I8N54_15995.
- Pyruvate <=> Acetyl-CoA. Pyruvate + CoA + NAD+ <=> Acetyl-CoA + CO2 + NADH + H+ (R00209, EC 1.2.1.104). Catalysed by pyruvate dehydrogenase E1 component subunit alpha: pdhA (I8N54_10315); pyruvate dehydrogenase E1 component subunit beta: I8N54_10320; pyruvate dehydrogenase E1 component: I8N54_17590; dihydrolipoyl dehydrogenase: lpdA; pyruvate dehydrogenase E2 component (dihydrolipoyllysine-residue acetyltransferase): I8N54_10330.
- Pyruvate <=> (S)-Lactate. (S)-Lactate + NAD+ <=> Pyruvate + NADH + H+ (R00703, EC 1.1.1.27). Catalysed by L-lactate dehydrogenase: I8N54_19490.
- Pyruvate <=> (R)-Lactate. (R)-Lactate + NAD+ <=> Pyruvate + NADH + H+ (R00704, EC 1.1.1.28). Catalysed by D-lactate dehydrogenase (quinone): dld (I8N54_11415).
- Pyruvate <=> L-Cysteine. L-Cysteine + H2O <=> Hydrogen sulfide + Pyruvate + Ammonia (R00782, EC 4.4.1.1, 4.4.1.13). Catalysed by cystathionine gamma-lyase: I8N54_17235; cysteine-S-conjugate beta-lyase: I8N54_01115.
- L-Cystine <=> Thiocysteine. L-Cystine + H2O <=> Pyruvate + Ammonia + Thiocysteine (R02408, EC 4.4.1.1, 4.4.1.13). Catalysed by cystathionine gamma-lyase: I8N54_17235; cysteine-S-conjugate beta-lyase: I8N54_01115.
- L-Cysteate <=> 3-Sulfopyruvate. L-Cysteate + 2-Oxoglutarate <=> 3-Sulfopyruvate + L-Glutamate (R02433, EC 2.6.1.1). Catalysed by aspartate aminotransferase: I8N54_05690; aspartate aminotransferase: I8N54_17755.
- Pyruvate <=> D-Alanine. D-Alanine + 2-Oxoglutarate <=> Pyruvate + D-Glutamate (R01148, EC 2.6.1.21). Catalysed by D-alanine transaminase: I8N54_17375.
- D-Alanine <=> D-Alanyl-D-alanine. ATP + 2 D-Alanine <=> ADP + Orthophosphate + D-Alanyl-D-alanine (R01150, EC 6.3.2.4). Catalysed by D-alanine-D-alanine ligase: I8N54_13675.
- Pyruvate <=> D-Alanine. D-Amino acid + Pyruvate <=> 2-Oxo acid + D-Alanine (R01344, EC 2.6.1.21). Catalysed by D-alanine transaminase: I8N54_17375.
- Pyruvate <=> Mercaptopyruvate. Mercaptopyruvate + Thioredoxin <=> Hydrogen sulfide + Pyruvate + Thioredoxin disulfide (R03105, EC 2.8.1.2). Catalysed by thiosulfate/3-mercaptopyruvate sulfurtransferase: sseA (I8N54_17750).
- 3-Sulfinylpyruvate <=> 3-Sulfino-L-alanine. 3-Sulfino-L-alanine + 2-Oxoglutarate <=> 3-Sulfinylpyruvate + L-Glutamate (R02619, EC 2.6.1.1). Catalysed by aspartate aminotransferase: I8N54_05690; aspartate aminotransferase: I8N54_17755.
- L-Cysteine + [Enzyme]-cysteine <=> [Enzyme]-S-sulfanylcysteine. [Enzyme]-cysteine + L-Cysteine <=> [Enzyme]-S-sulfanylcysteine + L-Alanine (R07460, EC 2.8.1.7). Catalysed by cysteine desulfurase: I8N54_09010.
- Pyruvate <=> (R)-Lactate. (R)-Lactate + Quinone <=> Pyruvate + Hydroquinone (R11591, EC 1.1.5.12). Catalysed by D-lactate dehydrogenase (quinone): dld.
- Mercaptopyruvate <=> L-Cysteine. L-Cysteine + 2-Oxoglutarate <=> Mercaptopyruvate + Glutamate (R00896, EC 2.6.1.1). Catalysed by aspartate aminotransferase: I8N54_05690; aspartate aminotransferase: I8N54_17755.
- Phosphoenolpyruvate <=> Pyruvate. Nucleoside triphosphate + Pyruvate <=> NDP + Phosphoenolpyruvate (R02320, EC 2.7.1.40). Catalysed by pyruvate kinase: pyk.
- 2-Oxoglutarate <=> Succinyl-CoA. 2-Oxoglutarate + CoA + NAD+ <=> Succinyl-CoA + CO2 + NADH + H+ (R08549, EC 1.2.1.105). Catalysed by 2-oxoglutarate dehydrogenase E1 component: I8N54_16945; dihydrolipoyl dehydrogenase: lpdA; 2-oxoglutarate dehydrogenase E2 component (dihydrolipoamide succinyltransferase): odhB.
- D-Glutamate <=> D-Glutamine. D-Glutamine + H2O <=> D-Glutamate + Ammonia (R01579, EC 3.5.1.2). Catalysed by phosphoribosylformylglycinamidine synthase subunit PurQ / glutaminase: purQ.
- Long-chain acyl-[acyl-carrier protein] <=> 5'-Methylthioadenosine. Acyl-[acyl-carrier protein] + S-Adenosyl-L-methionine <=> Acyl-carrier protein + 5'-Methylthioadenosine + N-Acyl-L-homoserine lactone (R08940, EC 2.3.1.184). Catalysed by acyl homoserine lactone synthase: I8N54_16805.
- 5'-Methylthioadenosine <=> 5'-S-Methyl-5'-thioinosine. 5'-Methylthioadenosine + H2O <=> 5'-S-Methyl-5'-thioinosine + Ammonia (R09660, EC 3.5.4.31). Catalysed by 5-methylthioadenosine/S-adenosylhomocysteine deaminase: I8N54_06450.
- Succinate semialdehyde <=> 2,4-Dihydroxyhept-2-enedioate. Succinate semialdehyde + Pyruvate <=> 2,4-Dihydroxyhept-2-enedioate (R01647, EC 4.1.2.52). Catalysed by 4-hydroxy-2-oxoheptanedioate aldolase: I8N54_00065.
- 2-Hydroxy-6-oxoocta-2,4,7-trienoate <=> 3-Vinylcatechol. 3-Vinylcatechol + Oxygen <=> 2-Hydroxy-6-oxoocta-2,4,7-trienoate (R05404, EC 1.13.11.2). Catalysed by catechol 2,3-dioxygenase: I8N54_16340.
- 2-Methylprop-2-enoyl-CoA <=> (S)-3-Hydroxyisobutyryl-CoA. 2-Methylprop-2-enoyl-CoA + H2O <=> (S)-3-Hydroxyisobutyryl-CoA (R04224, EC 4.2.1.17). Catalysed by 3-hydroxyacyl-CoA dehydrogenase / enoyl-CoA hydratase / 3-hydroxybutyryl-CoA epimerase: I8N54_01775, I8N54_06900.
- (S)-Methylmalonate semialdehyde <=> Propanoyl-CoA. (S)-Methylmalonate semialdehyde + CoA + NAD+ <=> Propanoyl-CoA + CO2 + NADH + H+ (R00935, EC 1.2.1.27). Catalysed by malonate-semialdehyde dehydrogenase (acetylating) / methylmalonate-semialdehyde dehydrogenase: I8N54_07970.
- (S)-Methylmalonate semialdehyde <=> Methylmalonate. (S)-Methylmalonate semialdehyde + NAD+ + H2O <=> Methylmalonate + NADH + H+ (R03869, EC 1.2.1.3). Catalysed by aldehyde dehydrogenase (NAD+): I8N54_15535.
- (S)-Methylmalonate semialdehyde <=> L-3-Aminoisobutanoate. L-Alanine + (S)-Methylmalonate semialdehyde <=> Pyruvate + L-3-Aminoisobutanoate (R04187, EC 2.6.1.18). Catalysed by beta-alanine--pyruvate transaminase: I8N54_16545.
- D-Phenylalanine <=> Phenylpyruvate. D-Phenylalanine + H2O + Quinone <=> Phenylpyruvate + Ammonia + Hydroquinone (R01374, EC 1.4.5.1). Catalysed by D-amino-acid dehydrogenase: I8N54_17730.
- D-Phenylalanine <=> Phenylpyruvate. D-Phenylalanine + 2-Oxoglutarate <=> Phenylpyruvate + D-Glutamate (R01582, EC 2.6.1.21). Catalysed by D-alanine transaminase: I8N54_17375.
- 2-Phenylacetamide <=> Phenylacetic acid. 2-Phenylacetamide + H2O <=> Phenylacetic acid + Ammonia (R02540, EC 3.5.1.4). Catalysed by amidase: I8N54_02165.
- 3-Fumarylpyruvate <=> Fumarate + Pyruvate. 3-Fumarylpyruvate + H2O <=> Fumarate + Pyruvate (R01085, EC 3.7.1.20). Catalysed by fumarylpyruvate hydrolase: I8N54_07350.
- Mandelonitrile <=> Prunasin. Prunasin + H2O <=> Mandelonitrile + D-Glucose (R02558, EC 3.2.1.21). Catalysed by beta-glucosidase: I8N54_00270; beta-glucosidase: I8N54_09880.
- Prunasin <=> Amygdalin. Prunasin + D-Glucose <=> Amygdalin + H2O (R02985, EC 3.2.1.21). Catalysed by beta-glucosidase: I8N54_00270; beta-glucosidase: I8N54_09880.
- Quercetin <=> Isoquercitrin. Isoquercitrin + H2O <=> Quercetin + beta-D-Glucose (R13065, EC 3.2.1.21). Catalysed by beta-glucosidase: I8N54_00270; beta-glucosidase: I8N54_09880.
- Itaconate <=> Itaconyl-CoA. ATP + Itaconate + CoA <=> ADP + Orthophosphate + Itaconyl-CoA (R02404, EC 6.2.1.5). Catalysed by succinyl-CoA synthetase alpha subunit: sucD; succinyl-CoA synthetase beta subunit: sucC.
- 2-Deoxy-5-keto-D-gluconic acid 6-phosphate <=> 2-Deoxy-5-keto-D-gluconic acid. 2-Deoxy-5-keto-D-gluconic acid + ATP <=> 2-Deoxy-5-keto-D-gluconic acid 6-phosphate + ADP (R05661, EC 2.7.1.92). Catalysed by 5-dehydro-2-deoxygluconokinase: iolC (I8N54_10680).
- D-Ribulose <=> Ribitol. Ribitol + NAD+ <=> D-Ribulose + NADH + H+ (R01895, EC 1.1.1.56). Catalysed by ribitol 2-dehydrogenase: I8N54_15060.
- GTP <=> GMP. GTP + H2O <=> GMP + Diphosphate (R00426, EC 3.6.1.9). Catalysed by nucleoside triphosphate diphosphatase: mazG.
- GTP <=> Guanosine 3'-diphosphate 5'-triphosphate. ATP + GTP <=> AMP + Guanosine 3'-diphosphate 5'-triphosphate (R00429, EC 2.7.6.5). Catalysed by GTP diphosphokinase / guanosine-3',5'-bis(diphosphate) 3'-diphosphatase: I8N54_01445.
- Guanosine 3'-diphosphate 5'-triphosphate <=> Guanosine 3',5'-bis(diphosphate). Guanosine 3'-diphosphate 5'-triphosphate + H2O <=> Guanosine 3',5'-bis(diphosphate) + Orthophosphate (R03409, EC 3.6.1.11, 3.6.1.40). Catalysed by exopolyphosphatase / guanosine-5'-triphosphate,3'-diphosphate pyrophosphatase: I8N54_09730, I8N54_10755.
- Guanosine 3',5'-bis(diphosphate) <=> GDP. Guanosine 3',5'-bis(diphosphate) + H2O <=> GDP + Diphosphate (R00336, EC 3.1.7.2). Catalysed by GTP diphosphokinase / guanosine-3',5'-bis(diphosphate) 3'-diphosphatase: I8N54_01445.
- GDP <=> GTP. GTP + Pyruvate <=> GDP + Phosphoenolpyruvate (R00430, EC 2.7.1.40). Catalysed by pyruvate kinase: pyk.
- Guanine <=> GMP. GMP + Diphosphate <=> Guanine + 5-Phospho-alpha-D-ribose 1-diphosphate (R01229, EC 2.4.2.22, 2.4.2.8). Catalysed by hypoxanthine phosphoribosyltransferase: hpt (I8N54_08895); xanthine phosphoribosyltransferase: gpt (I8N54_08120).
- Xanthine <=> Xanthosine 5'-phosphate. Xanthosine 5'-phosphate + Diphosphate <=> Xanthine + 5-Phospho-alpha-D-ribose 1-diphosphate (R02142, EC 2.4.2.22, 2.4.2.8). Catalysed by hypoxanthine phosphoribosyltransferase: hpt; xanthine phosphoribosyltransferase: gpt.
- Xanthosine 5'-phosphate <=> Xanthosine. Xanthosine 5'-phosphate + H2O <=> Xanthosine + Orthophosphate (R02719, EC 3.1.3.5). Catalysed by 5'/3'-nucleotidase: surE; 5'-nucleotidase / UDP-sugar diphosphatase: I8N54_03660.
- Xanthosine <=> Xanthine. Xanthosine + Orthophosphate <=> Xanthine + alpha-D-Ribose 1-phosphate (R02297, EC 2.4.2.1). Catalysed by purine-nucleoside phosphorylase: I8N54_16780; purine-nucleoside phosphorylase: deoD.
- dGTP <=> dGMP. dGTP + H2O <=> dGMP + Diphosphate (R01855, EC 3.6.1.-). Catalysed by XTP/dITP diphosphohydrolase: rdgB (I8N54_18755).
- dGTP <=> Deoxyguanosine. dGTP + H2O <=> Deoxyguanosine + Triphosphate (R01856, EC 3.1.5.1). Catalysed by dGTPase: I8N54_08335.
- Deoxyguanosine <=> dGMP. dGMP + H2O <=> Deoxyguanosine + Orthophosphate (R01968, EC 3.1.3.5, 3.1.3.89). Catalysed by 5'/3'-nucleotidase: surE; 5'-nucleotidase: I8N54_18575; 5'-nucleotidase / UDP-sugar diphosphatase: I8N54_03660.
- Deoxyguanosine <=> Guanine. Deoxyguanosine + Orthophosphate <=> Guanine + 2-Deoxy-D-ribose 1-phosphate (R01969, EC 2.4.2.1). Catalysed by purine-nucleoside phosphorylase: I8N54_16780; purine-nucleoside phosphorylase: deoD.
- Tetrahydrofolate <=> 10-Formyltetrahydrofolate. 10-Formyltetrahydrofolate + H2O <=> Formate + Tetrahydrofolate (R00944, EC 3.5.1.10). Catalysed by formyltetrahydrofolate deformylase: purU (I8N54_03095).
- Folinic acid <=> 5,10-Methenyltetrahydrofolate. ATP + Folinic acid + H+ <=> ADP + Orthophosphate + 5,10-Methenyltetrahydrofolate (R02301, EC 6.3.3.2). Catalysed by 5-formyltetrahydrofolate cyclo-ligase: I8N54_07230, I8N54_13185, I8N54_13200.
- Tetrahydrofolate <=> 10-Formyltetrahydrofolate. L-Methionyl-tRNA + 10-Formyltetrahydrofolate <=> Tetrahydrofolate + N-Formylmethionyl-tRNA (R03940, EC 2.1.2.9). Catalysed by methionyl-tRNA formyltransferase: I8N54_01135.
- Tetrahydrofolate <=> 5,10-Methenyltetrahydrofolate. 5'-Phosphoribosylglycinamide + 5,10-Methenyltetrahydrofolate + H2O <=> 5'-Phosphoribosyl-N-formylglycinamide + Tetrahydrofolate (R04326, EC 2.1.2.2). Catalysed by phosphoribosylglycinamide formyltransferase 1: I8N54_06740.
- L-Methionine <=> Methanethiol. O-Acetyl-L-homoserine + Methanethiol <=> L-Methionine + Acetate (R00651, EC 2.5.1.49). Catalysed by O-acetylhomoserine (thiol)-lyase: I8N54_15700.
- Thiosulfate <=> Sulfite. Thiosulfate + Cyanide ion <=> Sulfite + Thiocyanate (R01931, EC 2.8.1.1). Catalysed by thiosulfate/3-mercaptopyruvate sulfurtransferase: sseA.
- AMP <=> Adenine. AMP + H2O <=> Adenine + D-Ribose 5-phosphate (R00182, EC 3.2.2.4). Catalysed by AMP nucleosidase: I8N54_00160.
- Adenosine <=> Adenine. Adenosine + Orthophosphate <=> Adenine + alpha-D-Ribose 1-phosphate (R01561, EC 2.4.2.1). Catalysed by purine-nucleoside phosphorylase: I8N54_16780; purine-nucleoside phosphorylase: deoD; purine-nucleoside/S-methyl-5'-thioadenosine phosphorylase / adenosine deaminase: pgeF.
- AMP <=> Adenine. AMP + Diphosphate <=> Adenine + 5-Phospho-alpha-D-ribose 1-diphosphate (R00190, EC 2.4.2.7). Catalysed by adenine phosphoribosyltransferase: I8N54_06060.
- ATP <=> AMP. ATP + H2O <=> AMP + Diphosphate (R00087, EC 3.6.1.9). Catalysed by nucleoside triphosphate diphosphatase: mazG.
- 3',5'-Cyclic AMP <=> AMP. 3',5'-Cyclic AMP + H2O <=> AMP (R00191, EC 3.1.4.53). Catalysed by 3',5'-cyclic-AMP phosphodiesterase: I8N54_05530.
- dATP <=> dADP. dATP + Pyruvate <=> dADP + Phosphoenolpyruvate (R01138, EC 2.7.1.40). Catalysed by pyruvate kinase: pyk.
- dADP <=> dAMP. ATP + dAMP <=> ADP + dADP (R01547, EC 2.7.4.3). Catalysed by adenylate kinase: I8N54_01885.
- dAMP <=> Deoxyadenosine. dAMP + H2O <=> Deoxyadenosine + Orthophosphate (R02088, EC 3.1.3.5, 3.1.3.89). Catalysed by 5'/3'-nucleotidase: surE; 5'-nucleotidase: I8N54_18575; 5'-nucleotidase / UDP-sugar diphosphatase: I8N54_03660.
- Deoxyadenosine <=> Deoxyinosine. Deoxyadenosine + H2O <=> Deoxyinosine + Ammonia (R02556, EC 3.5.4.4). Catalysed by adenosine deaminase: I8N54_01685.
- Deoxyadenosine <=> Adenine. Deoxyadenosine + Orthophosphate <=> Adenine + 2-Deoxy-D-ribose 1-phosphate (R02557, EC 2.4.2.1). Catalysed by purine-nucleoside phosphorylase: I8N54_16780; purine-nucleoside phosphorylase: deoD.
- L-Methionine <=> L-Methionine S-oxide. L-Methionine + Thioredoxin disulfide + H2O <=> L-Methionine S-oxide + Thioredoxin (R02025, EC 1.8.4.14). Catalysed by L-methionine (R)-S-oxide reductase: I8N54_00570.
- Cob(I)yrinate a,c diamide <=> Adenosyl cobyrinate a,c diamide. Cob(I)yrinate a,c diamide + ATP <=> Adenosyl cobyrinate a,c diamide + Triphosphate (R05220, EC 2.5.1.17). Catalysed by cob(I)alamin adenosyltransferase: I8N54_16090; cob(I)alamin adenosyltransferase: cobO.
- 1-(5'-Phosphoribosyl)-5-amino-4-imidazolecarboxamide <=> 5-Amino-4-imidazolecarboxyamide. 1-(5'-Phosphoribosyl)-5-amino-4-imidazolecarboxamide + Diphosphate <=> 5-Amino-4-imidazolecarboxyamide + 5-Phospho-alpha-D-ribose 1-diphosphate (R04378, EC 2.4.2.7). Catalysed by adenine phosphoribosyltransferase: I8N54_06060.
- Hypoxanthine <=> Adenine. Adenine + H2O <=> Hypoxanthine + Ammonia (R01244, EC 3.5.4.2). Catalysed by adenine deaminase: I8N54_06425, ade (I8N54_16530).
- Hypoxanthine <=> Deoxyinosine. Deoxyinosine + Orthophosphate <=> Hypoxanthine + 2-Deoxy-D-ribose 1-phosphate (R02748, EC 2.4.2.1). Catalysed by purine-nucleoside phosphorylase: I8N54_16780; purine-nucleoside phosphorylase: deoD.
- IMP <=> Hypoxanthine. IMP + Diphosphate <=> Hypoxanthine + 5-Phospho-alpha-D-ribose 1-diphosphate (R01132, EC 2.4.2.8). Catalysed by hypoxanthine phosphoribosyltransferase: hpt.
- Dimethylallyl diphosphate <=> tRNA containing 6-isopentenyladenosine. Dimethylallyl diphosphate + tRNA adenine <=> Diphosphate + tRNA containing 6-isopentenyladenosine (R01122, EC 2.5.1.75). Catalysed by tRNA dimethylallyltransferase: miaA (I8N54_08210).
- alpha-D-Glucose <=> D-Fructose (R00878, EC 5.3.1.5). Catalysed by xylose isomerase: xylA (I8N54_07325).
- D-Fructose <=> D-Fructose 6-phosphate. ATP + D-Fructose <=> ADP + D-Fructose 6-phosphate (R00760, EC 2.7.1.4). Catalysed by fructokinase: I8N54_03545.
- D-Fructose 1-phosphate <=> Glycerone phosphate. D-Fructose 1-phosphate <=> Glycerone phosphate + D-Glyceraldehyde (R02568, EC 4.1.2.13). Catalysed by fructose-bisphosphate aldolase, class I: I8N54_10290; fructose-bisphosphate aldolase, class II: I8N54_11380.
- D-Mannose <=> D-Mannose 6-phosphate. Protein N(pi)-phospho-L-histidine + D-Mannose <=> Protein histidine + D-Mannose 6-phosphate (R02630, EC 2.7.1.191). Catalysed by mannose PTS system EIIA component: I8N54_16135.
- alpha-D-Glucose <=> beta-D-Glucose (R01602, EC 5.1.3.3). Catalysed by aldose 1-epimerase: I8N54_16570.
- beta-D-Glucose <=> beta-D-Glucose 6-phosphate. ATP + beta-D-Glucose <=> ADP + beta-D-Glucose 6-phosphate (R01600, EC 2.7.1.2). Catalysed by glucokinase: I8N54_09885.
- alpha-D-Glucose <=> Dextrin. Dextrin + H2O <=> D-Glucose + Dextrin (R01791, EC 3.2.1.10). Catalysed by oligo-1,6-glucosidase: I8N54_04690.
- CTP <=> CMP. CTP + H2O <=> CMP + Diphosphate (R00515, EC 3.6.1.9, 3.6.1.-). Catalysed by nucleoside triphosphate diphosphatase: mazG; nucleoside triphosphate pyrophosphatase: maf (I8N54_05235), maf (I8N54_18715).
- CMP <=> Cytidine. CMP + H2O <=> Cytidine + Orthophosphate (R00511, EC 3.1.3.5). Catalysed by 5'/3'-nucleotidase: surE; 5'-nucleotidase / UDP-sugar diphosphatase: I8N54_03660.
- Cytidine <=> Uridine. Cytidine + H2O <=> Uridine + Ammonia (R01878, EC 3.5.4.5). Catalysed by cytidine deaminase: I8N54_01670, I8N54_06445.
- Uracil <=> Cytosine. Cytosine + H2O <=> Uracil + Ammonia (R00974, EC 3.5.4.1). Catalysed by cytosine/creatinine deaminase: I8N54_12450.
- Uracil <=> Pseudouridine 5'-phosphate. Uracil + D-Ribose 5-phosphate <=> Pseudouridine 5'-phosphate + H2O (R01055, EC 4.2.1.70). Catalysed by pseudouridylate synthase: I8N54_09475.
- CDP <=> CMP. ATP + CMP <=> ADP + CDP (R00512, EC 2.7.4.25). Catalysed by CMP/dCMP kinase: I8N54_16280.
- dCTP <=> dUTP. dCTP + H2O <=> dUTP + Ammonia (R02325, EC 3.5.4.13). Catalysed by dCTP deaminase: I8N54_07175.
- dUDP <=> dUMP. ATP + dUMP <=> ADP + dUDP (R02098, EC 2.7.4.9). Catalysed by dTMP kinase: tmk.
- D-Lysine <=> 6-Amino-2-oxohexanoate. D-Lysine + 2-Oxo acid <=> 6-Amino-2-oxohexanoate + D-Amino acid (R02851, EC 2.6.1.21). Catalysed by D-alanine transaminase: I8N54_17375.
- L-Serine <=> Dehydroalanine. L-Serine <=> Dehydroalanine + H2O (R00590, EC 4.3.1.17). Catalysed by L-serine dehydratase: I8N54_06180.
- L-Serine <=> 5,10-Methylenetetrahydromethanopterin. L-Serine + 5,6,7,8-Tetrahydromethanopterin <=> 5,10-Methylenetetrahydromethanopterin + Glycine + H2O (R09099, EC 2.1.2.1). Catalysed by glycine hydroxymethyltransferase: I8N54_01615.
- D-Glycerate <=> 2-Hydroxy-3-oxopropanoate. D-Glycerate + NAD+ <=> 2-Hydroxy-3-oxopropanoate + NADH + H+ (R01745, EC 1.1.1.60). Catalysed by 2-hydroxy-3-oxopropionate reductase: I8N54_13135.
- D-Glycerate <=> 2-Hydroxy-3-oxopropanoate. D-Glycerate + NADP+ <=> 2-Hydroxy-3-oxopropanoate + NADPH + H+ (R01747, EC 1.1.1.60). Catalysed by 2-hydroxy-3-oxopropionate reductase: I8N54_13135.
- N-Acetyl-D-glucosamine <=> N-Acetyl-alpha-D-glucosamine 1-phosphate. N-Acetyl-D-glucosamine + ATP <=> N-Acetyl-alpha-D-glucosamine 1-phosphate + ADP (R08968, EC 2.7.1.162, 2.7.1.-). Catalysed by N-acetylmuramate 1-kinase: I8N54_18620.
- Chitobiose <=> N-Acetyl-D-glucosamine. Chitobiose + H2O <=> 2 N-Acetyl-D-glucosamine (R00022, EC 3.2.1.52). Catalysed by beta-N-acetylhexosaminidase: I8N54_08350, I8N54_11270; hexosaminidase: I8N54_06110.
- Uroporphyrinogen I <=> Coproporphyrinogen I. Uroporphyrinogen I <=> Coproporphyrinogen I + 4 CO2 (R04972, EC 4.1.1.37). Catalysed by uroporphyrinogen decarboxylase: I8N54_17105.
- Heme <=> Heme O. Heme + H2O + trans,trans-Farnesyl diphosphate <=> Heme O + Diphosphate (R07411, EC 2.5.1.141). Catalysed by heme o synthase: I8N54_06010.
- Heme O <=> Heme A. Heme O + H2O + 2 Acceptor <=> Heme A + 2 Reduced acceptor (R07412, EC 1.17.99.9). Catalysed by heme a synthase: I8N54_08805.
- Hydroxyproline <=> L-1-Pyrroline-3-hydroxy-5-carboxylate. Hydroxyproline + NAD+ <=> L-1-Pyrroline-3-hydroxy-5-carboxylate + NADH + H+ (R03291, EC 1.5.1.2). Catalysed by pyrroline-5-carboxylate reductase: I8N54_03085, I8N54_15825.
- Hydroxyproline <=> L-1-Pyrroline-3-hydroxy-5-carboxylate. Hydroxyproline + NADP+ <=> L-1-Pyrroline-3-hydroxy-5-carboxylate + NADPH + H+ (R03293, EC 1.5.1.2). Catalysed by pyrroline-5-carboxylate reductase: I8N54_03085, I8N54_15825.
- alpha-D-Ribose 1-phosphate <=> D-Ribose 5-phosphate (R01057, EC 5.4.2.2, 5.4.2.7). Catalysed by phosphoglucomutase: I8N54_13890; phosphopentomutase: I8N54_01680.
- UMP <=> UTP. UTP + H2O <=> UMP + Diphosphate (R00662, EC 3.6.1.9, 3.6.1.-). Catalysed by nucleoside triphosphate diphosphatase: mazG; nucleoside triphosphate pyrophosphatase: maf.
- UMP <=> Uridine. UMP + H2O <=> Uridine + Orthophosphate (R00963, EC 3.1.3.5). Catalysed by 5'/3'-nucleotidase: surE; 5'-nucleotidase / UDP-sugar diphosphatase: I8N54_03660.
- UMP <=> Uracil. UMP + Diphosphate <=> Uracil + 5-Phospho-alpha-D-ribose 1-diphosphate (R00966, EC 2.4.2.9). Catalysed by uracil phosphoribosyltransferase: upp (I8N54_01690).
- Thiamin diphosphate <=> Thiamin monophosphate. Thiamin diphosphate + H2O <=> Thiamin monophosphate + Orthophosphate (R00615, EC 3.6.1.-). Catalysed by ribosome biogenesis GTPase / thiamine phosphate phosphatase: rsgA.
- Thiamin diphosphate <=> Thiamin triphosphate. Thiamin diphosphate + ADP <=> Thiamin triphosphate + AMP (R11319, EC 2.7.4.3). Catalysed by adenylate kinase: I8N54_01885.
- Inositol 1-phosphate <=> myo-Inositol. Inositol 1-phosphate + H2O <=> myo-Inositol + Orthophosphate (R01185, EC 3.1.3.25). Catalysed by myo-inositol-1(or 4)-monophosphatase: I8N54_00360, I8N54_03285, I8N54_13005.
- myo-Inositol <=> 2,4,6/3,5-Pentahydroxycyclohexanone. myo-Inositol + NAD+ <=> 2,4,6/3,5-Pentahydroxycyclohexanone + NADH + H+ (R01183, EC 1.1.1.18). Catalysed by myo-inositol 2-dehydrogenase / D-chiro-inositol 1-dehydrogenase: iolG (I8N54_03090).
- 2,4,6/3,5-Pentahydroxycyclohexanone <=> 3D-3,5/4-Trihydroxycyclohexane-1,2-dione. 2,4,6/3,5-Pentahydroxycyclohexanone <=> 3D-3,5/4-Trihydroxycyclohexane-1,2-dione + H2O (R02782, EC 4.2.1.44). Catalysed by inosose dehydratase: iolE (I8N54_10670).
